Polyamine Metabolism in Listeria monocytogenes EGD
Subsystem of Listeria monocytogenes EGD-e SEED model (ModelSEED/ProjectNotebooks), a genome-scale metabolic model of Listeria monocytogenes EGD. It holds 3 reactions and 4 genes.

- L-Arginine + H+ => CO2 + Agmatine in the cytosol. L-Arginine carboxy-lyase (EC 4.1.1.19), encoded by peg.2683.
- H2O + Agmatine => NH3 + N-Carbamoylputrescine in the cytosol. Agmatine iminohydrolase (EC 3.5.3.12), encoded by peg.38 and peg.40.
- H2O + 5-Methylthioadenosine <=> Adenine + 5-Methylthio-D-ribose in the cytosol. Methylthioadenosine methylthioribohydrolase (EC 3.2.2.9), encoded by peg.1486.